Cardiolipin Biosynthesis CL(10:0/15:0/19:0/a-25:0) (SMP0177910, PW179602)

Organism: Homo sapiens
Category: Metabolic

Description:
Cardiolipin (CL) is an important component of the inner mitochondrial membrane where it constitutes about 20% of the total lipid composition. It is essential for the optimal function of numerous enzymes that are involved in mitochondrial energy metabolism (Wikipedia). Cardiolipin biosynthesis occurs mainly in the mitochondria, but there also exists an alternative synthesis route for CDP-diacylglycerol that takes place in the endoplasmic reticulum. This second route may supplement this pathway. All membrane-localized enzymes are coloured dark green in the image. First, dihydroxyacetone phosphate (or glycerone phosphate) from glycolysis is used by the cytosolic enzyme glycerol-3-phosphate dehydrogenase [NAD(+)] to synthesize sn-glycerol 3-phosphate. Second, the mitochondrial outer membrane enzyme glycerol-3-phosphate acyltransferase esterifies an acyl-group to the sn-1 position of sn-glycerol 3-phosphate to form 1-acyl-sn-glycerol 3-phosphate (lysophosphatidic acid or LPA). Third, the enzyme 1-acyl-sn-glycerol-3-phosphate acyltransferase converts LPA into phosphatidic acid (PA or 1,2-diacyl-sn-glycerol 3-phosphate) by esterifying an acyl-group to the sn-2 position of the glycerol backbone. PA is then transferred to the inner mitochondrial membrane to continue cardiolipin synthesis. Fourth, magnesium-dependent phosphatidate cytidylyltransferase catalyzes the conversion of PA into CDP-diacylglycerol. Fifth, CDP-diacylglycerol--glycerol-3-phosphate 3-phosphatidyltransferase synthesizes phosphatidylglycerophosphate (PGP). Sixth, phosphatidylglycerophosphatase and protein-tyrosine phosphatase dephosphorylates PGP to form phosphatidylglycerol (PG). Last, cardiolipin synthase catalyzes the synthesis of cardiolipin by transferring a phosphatidyl group from a second CDP-diacylglycerol to PG. It requires a divalent metal cation cofactor.

Reactions among these elements:
1. Dihydroxyacetone phosphate + NADH => Glycerol 3-phosphate + NAD; catalysed by Glycerol-3-phosphate dehydrogenase [NAD(+)], cytoplasmic (GPD1)
2. Decanoyl-CoA + Glycerol 3-phosphate => Coenzyme A + LysoPA(10:0/0:0); catalysed by Glycerol-3-phosphate acyltransferase (GPAM), glycerol-3-phosphate acyltransferase
3. LysoPA(10:0/0:0) + Pentadecanoyl-CoA => Coenzyme A + PA(10:0/15:0); catalysed by 1-Acyl-sn-glycerol-3-phosphate acyltransferase epsilon

Proteins:
Glycerol-3-phosphate dehydrogenase [NAD(+)], cytoplasmic (GPD1, P21695); 1-Acyl-sn-glycerol-3-phosphate acyltransferase epsilon (AGPAT5, Q9NUQ2); Phosphatidate cytidylyltransferase 2 (CDS2, O95674); CDP-diacylglycerol--glycerol-3-phosphate 3-phosphatidyltransferase, mitochondrial (PGS1, Q32NB8); Phosphatidylglycerophosphatase and protein-tyrosine phosphatase 1 (PTPMT1, Q8WUK0); Glycerol-3-phosphate acyltransferase

Genes in the diagram:
GPAM

Metabolites:
CDP-DG(10:0/15:0); Coenzyme A; Cytidine monophosphate; Cytidine triphosphate; Decanoyl-CoA; Dihydroxyacetone phosphate; Glycerol 3-phosphate; Hydrogen Ion; LysoPA(10:0/0:0); NAD; NADH; PA(10:0/15:0); Pentadecanoyl-CoA; PG(16:0/16:0); PGP(10:0/15:0); Phosphate; Pyrophosphate; Water

References:
PMID 16678169, PMID 21173190, PMID 22409430, PMID 16460752, PMID 24549054, PMID 7772607, PMID 14702039, PMID 17974005